Vitamin B2 metabolism in Lachnoclostridium nov ERR2230065
Subsystem of AGORA2 Lachnoclostridium nov ERR2230065, a genome-scale metabolic model of Lachnoclostridium nov ERR2230065, version 2.01. It holds 4 reactions and 9 genes.
Reactions are grouped by the subsystem they have in other AGORA2 strains.

reaction | equation | compartment | EC | gene rule | PMID
GTP diphosphokinase | ATP + GTP → AMP + Guanosine 3-diphosphate 5-triphosphate + proton | cytoplasm | 2.7.6.5 | ERR2230065.contigs.RAST.CDS.1252 or ERR2230065.contigs.RAST.CDS.1660 or ERR2230065.contigs.RAST.CDS.614 or ERR2230065.contigs.RAST.CDS.620 | -
5-Nucleotidase (dTMP) | Water + NMN → hydrogenphosphate + N-Ribosylnicotinamide | cytoplasm | 3.1.3.35, 3.1.3.5, 3.1.3.89 | ERR2230065.contigs.RAST.CDS.2636 or ERR2230065.contigs.RAST.CDS.203 or ERR2230065.contigs.RAST.CDS.88 or ERR2230065.contigs.RAST.CDS.1917 | -
Riboflavin Kinase | ATP + Riboflavin → ADP + FMN + proton | cytoplasm | 2.7.1.26 | ERR2230065.contigs.RAST.CDS.509 and ERR2230065.contigs.RAST.CDS.509 | -
FMN Adenylyltransferase | ATP + FMN + proton → Flavin adenine dinucleotide oxidized + Diphosphate | cytoplasm | 2.7.7.2 | ERR2230065.contigs.RAST.CDS.509 and ERR2230065.contigs.RAST.CDS.509 | -